Path2Models BMID000000141873: genome-scale metabolic model of Staphylococcus aureus subsp. aureus M013
Generated automatically from KEGG and MetaCyc with the SuBliMinaL Toolbox for the Path2Models project (PMID 24180668). The file also holds 833 placeholder transport steps without genes, one for each metabolite, which are not listed.

The model has 840 reactions, 1609 metabolites and 509 genes. Metabolites by compartment: intracellular 789, extracellular 787, biomass 33.
The model assigns no subsystems; reactions are grouped by the KEGG pathway of their KEGG reaction, so a group may be only a fragment of its pathway. Arrows are two-way because the pipeline did not curate directions.

Subsystems (reactions, genes):
- Purine metabolism: 76, 57
- Pyrimidine metabolism: 64, 44
- Glycolysis / Gluconeogenesis: 43, 46
- Fatty acid biosynthesis: 43, 14
- Arginine and proline metabolism: 36, 26
- Pyruvate metabolism: 35, 48
- Phenylalanine, tyrosine and tryptophan biosynthesis: 29, 19
- Amino sugar and nucleotide sugar metabolism: 28, 30
- Glycine, serine and threonine metabolism: 26, 31
- Alanine, aspartate and glutamate metabolism: 26, 22
- Citrate cycle (TCA cycle): 25, 27
- Valine, leucine and isoleucine biosynthesis: 24, 12
- Aminoacyl-tRNA biosynthesis: 24, 24
- Methane metabolism: 23, 30
- Carbon fixation pathways in prokaryotes: 23, 40
- Folate biosynthesis: 23, 16
- Pentose phosphate pathway: 22, 20
- One carbon pool by folate: 21, 12
- Reactions with no subsystem: 20, 36
- Cysteine and methionine metabolism: 20, 19
- Porphyrin and chlorophyll metabolism: 20, 17
- Pantothenate and CoA biosynthesis: 19, 16
- Valine, leucine and isoleucine degradation: 18, 16
- Glycerophospholipid metabolism: 18, 17
- Galactose metabolism: 17, 18
- Peptidoglycan biosynthesis: 17, 14
- Carbon fixation in photosynthetic organisms: 15, 16
- Terpenoid backbone biosynthesis: 15, 14
- Nitrogen metabolism: 15, 12
- Biotin metabolism: 15, 10
- Butanoate metabolism: 14, 21
- Lysine biosynthesis: 14, 15
- Histidine metabolism: 14, 13
- Fructose and mannose metabolism: 13, 14
- Starch and sucrose metabolism: 13, 11
- Ubiquinone and other terpenoid-quinone biosynthesis: 13, 10
- Propanoate metabolism: 12, 18
- Glyoxylate and dicarboxylate metabolism: 12, 13
- Fatty acid degradation: 12, 7
- Riboflavin metabolism: 11, 6
- Nicotinate and nicotinamide metabolism: 10, 7
- Glutathione metabolism: 9, 7
- Glycerolipid metabolism: 9, 10
- Fatty acid elongation: 8, 4
- Vitamin B6 metabolism: 8, 4
- Selenocompound metabolism: 7, 6
- Thiamine metabolism: 7, 8
- Carotenoid biosynthesis: 7, 4
- Pentose and glucuronate interconversions: 6, 5
- Biosynthesis of unsaturated fatty acids: 6, 6
- Lysine degradation: 6, 7
- Tryptophan metabolism: 6, 7
- D-Glutamine and D-glutamate metabolism: 6, 7
- C5-Branched dibasic acid metabolism: 6, 10
- Phenylalanine metabolism: 6, 4
- Inositol phosphate metabolism: 5, 4
- Cyanoamino acid metabolism: 5, 4
- Taurine and hypotaurine metabolism: 5, 8
- Sulfur metabolism: 5, 5
- Benzoate degradation: 4, 5
- Tyrosine metabolism: 4, 4
- beta-Alanine metabolism: 4, 3
- D-Alanine metabolism: 4, 6
- Lipoic acid metabolism: 4, 4
- Glucosinolate biosynthesis: 3, 1
- D-Arginine and D-ornithine metabolism: 3, 1
- Streptomycin biosynthesis: 3, 3
- Butirosin and neomycin biosynthesis: 3, 2
- Arachidonic acid metabolism: 3, 3
- Synthesis and degradation of ketone bodies: 2, 3
- Novobiocin biosynthesis: 2, 3
- Isoquinoline alkaloid biosynthesis: 2, 2
- Tropane, piperidine and pyridine alkaloid biosynthesis: 2, 2
- Dioxin degradation: 2, 2
- Xylene degradation: 2, 2
- Chloroalkane and chloroalkene degradation: 2, 2
- Naphthalene degradation: 2, 2
- Aminobenzoate degradation: 2, 2
- Primary bile acid biosynthesis: 2, 1
- Ether lipid metabolism: 2, 1
- Retinol metabolism: 2, 1
- Biosynthesis of siderophore group nonribosomal peptides: 1, 1
- Atrazine degradation: 1, 3
- Benzoxazinoid biosynthesis: 1, 1
- Tetracycline biosynthesis: 1, 6
- Aflatoxin biosynthesis: 1, 6
- Steroid biosynthesis: 1, 1
- Sesquiterpenoid and triterpenoid biosynthesis: 1, 1
- Ascorbate and aldarate metabolism: 1, 3
- Biosynthesis of type II polyketide products: 1, 1
- Zeatin biosynthesis: 1, 1
- Phosphonate and phosphinate metabolism: 1, 1
- Biosynthesis of ansamycins: 1, 1

Biomass reaction BIOMASS_REACTION: glycine + L-tyrosine zwitterion + L-aspartate(1-) + L-lysinium(1+) + L-threonine zwitterion + L-isoleucine zwitterion + L-leucine zwitterion + L-valine zwitterion + L-argininium(1+) + L-asparagine zwitterion + glutamate(1-) + L-glutamine zwitterion + L-proline + L-histidine zwitterion + L-alanine zwitterion + L-serine + L-cysteine zwitterion + L-methionine zwitterion + L-phenylalanine + L-tryptophan zwitterion + AMP + GMP(3-) + CMP + UMP(2-) + dAMP + dGMP(2-) + dCMP(2-) + dTMP + glycogen + ATP => ADP + phosphate + biomass